Starch and sucrose metabolism in an organism or community that the file does not name
Subsystem of bin.5.orig (franciscozorrilla/metaGEM), a genome-scale metabolic model of an organism or community that the file does not name. It holds 3 reactions and 3 genes.
The model file names no subsystems; reactions are grouped by the subsystem or pathway that their identifiers have in BiGG, VMH, KEGG or MetaCyc, so a group may be only a fragment of its pathway.

- H2O + Cellobiose -> 2 D-Glucose in the cytosol. Beta-glucosidase (EC 3.2.1.74), encoded by NODE_3082_length_1730_cov_2_028657.
- H2O + Maltose 6'-phosphate -> D-Glucose 6-phosphate + D-Glucose in the cytosol. Maltose 6  phosphate glucosidase (EC 3.2.1.122), no gene assigned.
- H2O + Maltose -> 2 D-Glucose in the cytosol. Alpha glucosidase (EC 3.2.1.20), encoded by NODE_2750_length_1859_cov_2_287694 or NODE_6395_length_1118_cov_2_283161.

Genes: NODE_3082_length_1730_cov_2_028657, NODE_2750_length_1859_cov_2_287694, NODE_6395_length_1118_cov_2_283161